Exchange and demand reactions in an organism or community that the file does not name
Subsystem of bin35.mdl (vicru93/Community-scale-metabolic-modelling-in-AD), a genome-scale metabolic model of an organism or community that the file does not name. It holds 115 reactions.

Boundary reactions, extracellular space, both ways: Sulfite; Cys-Gly; gly-asn-L; Ethanol; S-Adenosyl-L-methionine; Taurine; D-Glucose; Gly-Leu; O2; Glycine; L-Tryptophan; H2; TRHL; Isethionate; Nitrous oxide; GLUM; Ala-Gln; ala-L-Thr-L; Citrate; Mn2+; (R)-1,2-Propanediol; L-Lysine; NO; gly-pro-L; Thiamin; L-Arginine; Co2+; ethanesulfonate; Pyruvate; gly-glu-L; NADP; D-Mannitol; L-Valine; Cu2+; Methanol; fe3; Cl-; L-Methionine S-oxide; H+; Fe2+; Fe-enterochlin; Riboflavin; Acetaldehyde; GMP; D-Fructose; GSH; H2S; Gly-Tyr; D-Lactate; Molybdate; D-Methionine; Zn2+; Enterobactin; Fumarate; met-L-ala-L; Phosphate; Maltose; gly-asp-L; Sulfoacetate; Formate; 5-Methylthio-D-ribose; L-Leucine; Pb; ala-L-glu-L; L-methionine R-oxide; H2S2O3; N-Acetyl-D-glucosamine; D-Mannose; Folate; MOPS; tungstate; BET; Sucrose; AMP; Tetrathionate; Succinate; Gly-Cys; Putrescine; L-Cysteate; L-Methionine; Mg; Ala-Ala; Ala-Leu; Gly-Met; hexanesulfonate; (R)-3-Hydroxybutanoate; Spermidine; Hg2+; CoA; Sulfate; L-Arabinose; Dulcose; Propionate; H2O; CO2; L-Isoleucine; Ornithine; Ursin; butanesulfonate; Na+; Ca2+; K+; Gly-Phe; Ala-His; L-Proline; Acetate; Gly-Gln; Cd2+; NH3; methanesulfonate; Salicin; ala-L-asp-L; L-alanylglycine.

Boundary reactions, cytosol, leaves the system: Biomass; glycogen(n-1).